protocatechuate degradation I (meta-cleavage pathway) in an organism or community that the file does not name
Subsystem of miBC2022_Adlercreutzia_agrestimuris_DSM109821-draft (thh32/MiMiC2), a genome-scale metabolic model of an organism or community that the file does not name. It holds 3 reactions and 1 gene.

1. oxaloacetate carboxy-lyase (pyruvate-forming) (rxn00162_c0), EC 4.1.1.112, 4.1.1.3, 7.2.4.2
   H+ + Oxaloacetate → CO2 + Pyruvate  (cytosol)
   Genes: NODE_2_length_567955_cov_523.335866_91433_93217

2. D-4-Hydroxy-2-oxoglutarate glyoxylate-lyase (rxn15044_c0), EC 4.1.1.112, 4.1.1.3, 7.2.4.2
   (2R)-2-hydroxy-4-oxopentanedioate ⇌ Pyruvate + Glyoxalate  (cytosol)
   Genes: NODE_2_length_567955_cov_523.335866_91433_93217

3. methyloxaloacetate carboxy-lyase (2-oxobutanoate-forming) (rxn00736_c0), EC 4.1.1.112, 4.1.1.3, 7.2.4.2
   H+ + Methyloxaloacetate → CO2 + 2-Oxobutyrate  (cytosol)
   Genes: NODE_2_length_567955_cov_523.335866_91433_93217